# Cardiolipin Biosynthesis CL(i-13:0/a-13:0/i-14:0/i-22:0)[rac] (SMP0357642)

Organism: Homo sapiens
Category: Metabolite Pathway / Metabolic

## Reactions among these elements
1. Dihydroxyacetone phosphate + NADH => Glycerol 3-phosphate + NAD; catalysed by Glycerol-3-phosphate dehydrogenase [NAD(+)], cytoplasmic (GPD1)
2. Isotridecanoyl-CoA + Glycerol 3-phosphate => Coenzyme A + LysoPA(i-13:0/0:0); catalysed by Glycerol-3-phosphate acyltransferase (GPAM)
3. LysoPA(i-13:0/0:0) + Anteisotridecanoyl-CoA => PA(i-13:0/a-13:0) + Coenzyme A; catalysed by 1-Acyl-sn-glycerol-3-phosphate acyltransferase epsilon (AGPAT5)
4. Cytidine triphosphate + PA(i-13:0/a-13:0) => Pyrophosphate + CDP-DG(i-13:0/a-13:0); catalysed by Phosphatidate cytidylyltransferase 2 (CDS2)
5. CDP-DG(i-13:0/a-13:0) + Glycerol 3-phosphate => PGP(i-13:0/a-13:0) + Cytidine monophosphate; catalysed by CDP-diacylglycerol--glycerol-3-phosphate 3-phosphatidyltransferase, mitochondrial (PGS1)

## Proteins
Glycerol-3-phosphate dehydrogenase [NAD(+)], cytoplasmic (GPD1, P21695); 1-Acyl-sn-glycerol-3-phosphate acyltransferase epsilon (AGPAT5, Q9NUQ2); Phosphatidate cytidylyltransferase 2 (CDS2, O95674); CDP-diacylglycerol--glycerol-3-phosphate 3-phosphatidyltransferase, mitochondrial (PGS1, Q32NB8); Phosphatidylglycerophosphatase and protein-tyrosine phosphatase 1 (PTPMT1, Q8WUK0); Cardiolipin synthase (CRLS1, Q9UJA2); Glycerol-3-phosphate acyltransferase

## Genes in the diagram
GPAM

## Metabolites
Anteisotridecanoyl-CoA; CDP-DG(i-13:0/a-13:0); CDP-DG(i-14:0/i-22:0); Coenzyme A; Cytidine monophosphate; Cytidine triphosphate; Dihydroxyacetone phosphate; Glycerol 3-phosphate; Hydrogen Ion; Isotridecanoyl-CoA; LysoPA(i-13:0/0:0); NAD; NADH; PA(i-13:0/a-13:0); PG(16:0/16:0); PGP(i-13:0/a-13:0); Phosphate; Pyrophosphate; Water

## Summary
Cardiolipin (CL) is an important component of the inner mitochondrial membrane where it constitutes about 20% of the total lipid composition. It is essential for the optimal function of numerous enzymes that are involved in mitochondrial energy metabolism (Wikipedia). Cardiolipin biosynthesis occurs mainly in the mitochondria, but there also exists an alternative synthesis route for CDP-diacylglycerol that takes place in the endoplasmic reticulum. This second route may supplement this pathway. All membrane-localized enzymes are coloured dark green in the image. First, dihydroxyacetone phosphate (or glycerone phosphate) from glycolysis is used by the cytosolic enzyme glycerol-3-phosphate dehydrogenase [NAD(+)] to synthesize sn-glycerol 3-phosphate. Second, the mitochondrial outer membrane enzyme glycerol-3-phosphate acyltransferase esterifies an acyl-group to the sn-1 position of sn-glycerol 3-phosphate to form 1-acyl-sn-glycerol 3-phosphate (lysophosphatidic acid or LPA). Third, the enzyme 1-acyl-sn-glycerol-3-phosphate acyltransferase converts LPA into phosphatidic acid (PA or 1,2-diacyl-sn-glycerol 3-phosphate) by esterifying an acyl-group to the sn-2 position of the glycerol backbone. PA is then transferred to the inner mitochondrial membrane to continue cardiolipin synthesis. Fourth, magnesium-dependent phosphatidate cytidylyltransferase catalyzes the conversion of PA into CDP-diacylglycerol. Fifth, CDP-diacylglycerol--glycerol-3-phosphate 3-phosphatidyltransferase synthesizes phosphatidylglycerophosphate (PGP). Sixth, phosphatidylglycerophosphatase and protein-tyrosine phosphatase dephosphorylates PGP to form phosphatidylglycerol (PG). Last, cardiolipin synthase catalyzes the synthesis of cardiolipin by transferring a phosphatidyl group from a second CDP-diacylglycerol to PG. It requires a divalent metal cation cofactor.

## References
PMID 16678169, PMID 21173190, PMID 22409430, PMID 18238778, PMID 24549054, PMID 7772607, PMID 14702039, PMID 17974005